One subsystem of Marvinbryantia_formatexigens_I_52_DSM_14469 (TobyL98/RP2_gutFBA), a genome-scale metabolic model of Marvinbryantia formatexigens: 7 reactions and 7 genes.

- proton + Water + dCMP ⇌ Ammonium + dUMP in the cytosol. dCMP deaminase (EC 3.5.4.12), encoded by 478749.5.peg.3046.
- proton + Water + Deoxycytidine → Ammonium + Deoxyuridine in the cytosol. deoxycytidine deaminase (EC 3.5.4.5), encoded by 478749.5.peg.1064.
- Water + dUTP → proton + Diphosphate + dUMP in the cytosol. dUTP diphosphatase (EC 3.6.1.-, 3.6.1.23, 3.6.1.9), encoded by 478749.5.peg.1343 or 478749.5.peg.328.
- Water + P1,P4-Bis(5-uridyl) tetraphosphate; UppppU ⇌ 2 proton + UTP + UMP in the cytosol. P1,P4-Bis(5-nucleosyl)-tetraphosphate nucleotidohydrolase, encoded by 478749.5.peg.4168.
- proton + Water + Cytidine → Ammonium + Uridine in the cytosol. cytidine deaminase (EC 3.5.4.5), encoded by 478749.5.peg.1064.
- hydrogenphosphate + Uridine ⇌ uracil + alpha-D-Ribose 1-phosphate in the cytosol. pyrimidine-nucleoside phosphorylase (uracil) (EC 2.4.2.2, 2.4.2.3), encoded by 478749.5.peg.2710 or 478749.5.peg.3058.
- alpha-D-Ribose 1-phosphate + cytosine ⇌ hydrogenphosphate + Cytidine in the cytosol. pyrimidine nucleoside phosphorylase cytosine, encoded by 478749.5.peg.3058.

Genes: 478749.5.peg.1064, 478749.5.peg.3046, 478749.5.peg.1343, 478749.5.peg.328, 478749.5.peg.3058, 478749.5.peg.2710, 478749.5.peg.4168

Subsystem: Pyrimidine catabolism